Fatty acid oxidation in Cutibacterium acnes PRP 38
Subsystem of AGORA2 Cutibacterium acnes PRP 38, a genome-scale metabolic model of Cutibacterium acnes PRP 38, version 2.01. It holds 3 reactions and 6 genes.

1. O-Acylcarnitine acylhydrolase (ACAH)
   H2O + O-Acylcarnitine ⇌ R total + L-Carnitine + H+  (cytosol)
   Genes: WP_002518421.1

2. Acetyl Coenzyme A Acp Transacylase (ACOATA), EC 2.3.1.38
   acyl carrier protein + Acetyl-CoA ⇌ Acetyl-ACP + CoA  (cytosol)
   Genes: (TICEST70_RS03160 or TICEST70_RS07760) and TICEST70_RS03150

3. Malonyl Coenzyme A-Acp Transacylase (MCOATA), EC 2.3.1.85
   acyl carrier protein + Malonyl-CoA ⇌ CoA + Malonyl-[acyl-carrier protein]  (cytosol)
   Genes: TICEST70_RS07820 or TICEST70_RS03145

Genes: WP_002518421.1, TICEST70_RS03160, TICEST70_RS07760, TICEST70_RS03150, TICEST70_RS07820, TICEST70_RS03145